O-glycan degradation in Enterococcus faecium EnGen0318
Subsystem of AGORA2 Enterococcus faecium EnGen0318, a genome-scale metabolic model of Enterococcus faecium EnGen0318, version 2.01. It holds 5 reactions and 8 genes.

- CMP-N-acetyl-beta-neuraminate(2-) + ganglioside GM1 ⇌ CMP + GD1b + H+ in the cytosol. GD1b synthase, encoded by UKI_RS11115.
- N-Acetyl-D-galactosaminyl-1,4-beta-N-acetylneuraminyl-2,3-alpha-D- galactosyl-1,4-beta-D-glucosylceramide + CMP-N-acetyl-beta-neuraminate(2-) ⇌ CMP + GD2 + H+ in the cytosol. GD2 synthase, encoded by UKI_RS11115.
- CMP-N-acetyl-beta-neuraminate(2-) + GT1a ⇌ CMP + GQ1 + H+ in the cytosol. GQ1 synthase, encoded by UKI_RS11115.
- CMP-N-acetyl-beta-neuraminate(2-) + N-acetylneuraminosyl-D-galactosyl-N-acetyl-D-galactosaminyl-(N-acetylneuraminosyl)-D-galactosyl-D-glucosylceramide dianion ⇌ CMP + GT1b + H+ in the cytosol. GT1b synthase, encoded by UKI_RS11115.
- GT1b + H2O → N-acetylneuraminate + GD1b in the cytosol. Sialidase, Cytosol (Neu2), encoded by UKI_RS10400 or UKI_RS10230 or WP_002287583.1 or UKI_RS13920 or UKI_RS09210 or UKI_RS18600 or WP_002296776.1.